BiGGr 562_50519: Reactions with no subsystem (part 1 of 4)
Organism: Escherichia coli (genome 562.50519)
593 reactions and 288 genes.

- ADP alpha-D-glucoside(2-) → ADP(3-) + Glycogen + hydron in the cytosol. Glycogen synthase (ADPGlc), encoded by KHEOGINC_01569.
- Glycogen + phosphate → D-glucopyranose 1-phosphate(2-) in the cytosol. Glycogen phosphorylase, encoded by KHEOGINC_01570 or KHEOGINC_01581.
- Maltoheptaose + phosphate ⇌ D-glucopyranose 1-phosphate(2-) + Maltohexaose in the cytosol. Maltodextrin phosphorylase (maltoheptaose), encoded by KHEOGINC_01581.
- Maltohexaose + phosphate ⇌ D-glucopyranose 1-phosphate(2-) + Maltopentaose in the cytosol. Maltodextrin phosphorylase (maltohexaose), encoded by KHEOGINC_01581.
- H2O + Maltopentaose → D-glucopyranose + Maltotetraose in the cytosol. Maltodextrin glucosidase (maltopentaose), encoded by KHEOGINC_05041.
- H2O + Maltotetraose → D-glucopyranose + Maltotriose in the cytosol. Maltodextrin glucosidase (maltotetraose), encoded by KHEOGINC_05041.
- H2O + Maltotriose → D-glucopyranose + maltose in the cytosol. Maltodextrin glucosidase (maltotriose), encoded by KHEOGINC_05041.
- maltose + Maltopentaose → D-glucopyranose + Maltohexaose in the cytosol. Amylomaltase (maltopentaose), encoded by KHEOGINC_01582.
- H2O + Maltohexaose → D-glucopyranose + Maltopentaose in the cytosol. Maltodextrin glucosidase (maltohexaose), encoded by KHEOGINC_05041.
- Maltopentaose + phosphate ⇌ D-glucopyranose 1-phosphate(2-) + Maltotetraose in the cytosol. Maltodextrin phosphorylase (maltopentaose), encoded by KHEOGINC_01581.
- maltose + Maltotetraose → D-glucopyranose + Maltopentaose in the cytosol. Amylomaltase (maltotetraose), encoded by KHEOGINC_01582.
- maltose + Maltohexaose → D-glucopyranose + Maltoheptaose in the cytosol. Amylomaltase (maltohexaose), encoded by KHEOGINC_01582.
- H2O + Maltoheptaose → D-glucopyranose + Maltohexaose in the cytosol. Maltodextrin glucosidase (maltoheptaose), encoded by KHEOGINC_05041.
- maltose + Maltotriose → D-glucopyranose + Maltotetraose in the cytosol. Amylomaltase (maltotriose), encoded by KHEOGINC_01582.
- Glycogen → Branching glycogen in the cytosol. 1,4-alpha-glucan branching enzyme (glycogen -> bglycogen), encoded by KHEOGINC_01566.
- Branching glycogen + phosphate → D-glucopyranose 1-phosphate(2-) in the cytosol. Glycogen phosphorylase, encoded by KHEOGINC_01581 or KHEOGINC_01570.
- Branching glycogen → Glycogen in the cytosol. 1,4-alpha-glucan branching enzyme (glycogen -> bglycogen), encoded by KHEOGINC_01567.
- 0.000223 (6R)-10-formyltetrahydrofolate(2-) [cytosol] + 0.000223 2-demethylmenaquinol-8 [cytosol] + 2.5e-05 di-mu-sulfido-diiron(2+) [cytosol] + 0.000248 tetra-mu3-sulfido-tetrairon(2+) [cytosol] + 0.000223 5-Methyltetrahydrofolate [cytosol] + 0.000279 acetyl-CoA(4-) [cytosol] + 0.000223 cobamamide [cytosol] + 0.499149 L-alanine [cytosol] + 0.000223 (S)-S-adenosyl-L-methionine [cytosol] + 0.28742 L-argininium(1+) [cytosol] + 0.234232 L-asparagine [cytosol] + 0.234232 L-aspartate(1-) [cytosol] + 75.5522 ATP(4-) [cytosol] + 2e-06 biotinate [cytosol] + 0.004952 calcium(2+) [cytosol] + 0.000223 chorismate(2-) [cytosol] + 0.004952 chloride [cytosol] + 0.002944 Cardiolipin (tetrahexadecanoyl, n-C16:0) [periplasm] + 0.00229 Cardiolipin (tetrahexadec-9-enoyl, n-C16:1) [periplasm] + 0.00118 Cardiolipin (tetraoctadec-11-enoyl, n-C18:1) [periplasm] + 0.000168 coenzyme A(4-) [cytosol] + 2.4e-05 cobalt(2+) [cytosol] + 0.008151 Core oligosaccharide lipid A [extracellular space] + 0.129799 CTP(4-) [cytosol] + 0.000674 copper(2+) [cytosol] + 0.088988 L-cysteine zwitterion [cytosol] + 0.024805 dATP(4-) [cytosol] + 0.025612 dCTP(4-) [cytosol] + 0.025612 dGTP(4-) [cytosol] + 0.024805 dTTP(4-) [cytosol] + 0.000223 enterobactin [cytosol] + 0.000223 FAD [cytosol] + 0.006388 iron(2+) [cytosol] + 0.007428 iron(3+) [cytosol] + 0.255712 L-glutamine [cytosol] + 0.255712 L-glutamate(1-) [cytosol] + 0.595297 glycine [cytosol] + 0.154187 Glycogen [cytosol] + 0.000223 glutathionate(1-) [cytosol] + 0.209121 GTP(4-) [cytosol] + 70.0288 H2O [cytosol] + 0.000223 ferroheme o(2-) [cytosol] + 0.092056 L-histidine zwitterion [cytosol] + 0.282306 L-isoleucine zwitterion [cytosol] + 0.18569 potassium(1+) [cytosol] + 0.437778 L-leucine zwitterion [cytosol] + 3e-06 Lipoate (protein bound) [cytosol] + 0.333448 L-lysinium(1+) [cytosol] + 3.1e-05 malonyl-CoA(5-) [cytosol] + 0.149336 L-methionine [cytosol] + 0.008253 magnesium(2+) [cytosol] + 0.000223 (6R)-5,10-methylenetetrahydrofolate(2-) [cytosol] + 0.000658 manganese(2+) [cytosol] + 7e-06 molybdate [cytosol] + 7e-06 Molybdopterin cytosine dinucleotide [cytosol] + 7e-06 Molybdopterin guanine dinucleotide [cytosol] + 0.000223 menaquinol-8 [cytosol] + 0.001345 Two linked disacharide tripeptide murein units (uncrosslinked, middle of chain) [periplasm] + 0.000605 Two disacharide linked murein units, tripeptide crosslinked tetrapeptide (A2pm->D-ala) (middle of chain) [periplasm] + 0.005381 Two linked disacharide tetrapeptide murein units (uncrosslinked, middle of chain) [periplasm] + 0.005448 Two disacharide linked murein units, tetrapeptide corsslinked tetrapeptide (A2pm->D-ala) (middle of chain) [periplasm] + 0.000673 Three disacharide linked murein units (tetrapeptide crosslinked tetrapeptide (A2pm->D-ala) & tetrapeptide corsslinked tetrapeptide (A2pm->D-ala)) (middle of chain) [periplasm] + 0.001787 NAD(1-) [cytosol] + 4.5e-05 NADH(2-) [cytosol] + 0.000112 NADP(3-) [cytosol] + 0.000335 NADPH(4-) [cytosol] + 0.012379 ammonium [cytosol] + 0.000307 nickel(2+) [cytosol] + 0.044164 1,2-dihexadecanoyl-sn-glycero-3-phosphoethanolamine zwitterion [periplasm] + 0.03435 Phosphatidylethanolamine (dihexadec-9enoyl, n-C16:1) [periplasm] + 0.017704 Phosphatidylethanolamine (dioctadec-11-enoyl, n-C18:1) [periplasm] + 0.010599 Phosphatidylglycerol (dihexadecanoyl, n-C16:0) [periplasm] + 0.008244 Phosphatidylglycerol (dihexadec-9-enoyl, n-C16:1) [periplasm] + 0.004249 Phosphatidylglycerol (dioctadec-11-enoyl, n-C18:1) [periplasm] + 0.180021 L-phenylalanine zwitterion [cytosol] + 0.000223 ferroheme b(2-) [cytosol] + 0.214798 L-proline [cytosol] + 0.03327 1,4-butanediammonium [cytosol] + 0.000223 pyridoxal 5'-phosphate(2-) [cytosol] + 0.000223 ubiquinol-8 [cytosol] + 0.000223 riboflavin [cytosol] + 0.209684 L-serine [cytosol] + 0.000223 siroheme(8-) [cytosol] + 0.004126 sulfate [cytosol] + 0.006744 spermidine(3+) [cytosol] + 9.8e-05 succinyl-CoA(5-) [cytosol] + 0.000223 (6S)-5,6,7,8-tetrahydrofolate(2-) [cytosol] + 0.000223 thiamine(1+) diphosphate(3-) [cytosol] + 0.246506 L-threonine zwitterion [cytosol] + 0.055234 L-tryptophan zwitterion [cytosol] + 0.133993 L-tyrosine [cytosol] + 5.5e-05 ditrans,polycis-undecaprenyl diphosphate(3-) [cytosol] + 0.140101 UTP(4-) [cytosol] + 0.411184 L-valine zwitterion [cytosol] + 0.000324 zinc(2+) [cytosol] → 75.3772 ADP(3-) [cytosol] + 75.3772 hydron [cytosol] + 75.3732 phosphate [cytosol] + 0.749831 diphosphate(3-) [cytosol]. Biomass reaction, no gene assigned.
- ADP(3-) + Reduced thioredoxin → dADP(3-) + H2O + Oxidized thioredoxin in the cytosol. Ribonucleoside-diphosphate reductase (ADP), encoded by (KHEOGINC_02494 and KHEOGINC_02861 and KHEOGINC_02860) or (KHEOGINC_01152 and KHEOGINC_02861 and KHEOGINC_02860).
- hydron + NADPH(4-) + Oxidized thioredoxin → NADP(3-) + Reduced thioredoxin in the cytosol. Thioredoxin reductase (NADPH), encoded by (KHEOGINC_04568 and KHEOGINC_01152) or (KHEOGINC_02494 and KHEOGINC_04568).
- CDP(3-) + Reduced thioredoxin → dCDP(3-) + H2O + Oxidized thioredoxin in the cytosol. Ribonucleoside-diphosphate reductase (CDP), encoded by (KHEOGINC_01152 and KHEOGINC_02861 and KHEOGINC_02860) or (KHEOGINC_02494 and KHEOGINC_02861 and KHEOGINC_02860).
- Reduced thioredoxin + UDP(3-) → dUDP(3-) + H2O + Oxidized thioredoxin in the cytosol. Ribonucleoside-diphosphate reductase (UDP), encoded by (KHEOGINC_01152 and KHEOGINC_02861 and KHEOGINC_02860) or (KHEOGINC_02861 and KHEOGINC_02860 and KHEOGINC_02494).
- 3'-phosphonato-5'-adenylyl sulfate(4-) + Reduced thioredoxin → 2 hydron + adenosine 3',5'-bismonophosphate(4-) + sulfite + Oxidized thioredoxin in the cytosol. Phosphoadenylyl-sulfate reductase (thioredoxin), encoded by (KHEOGINC_02494 and KHEOGINC_02355) or (KHEOGINC_01152 and KHEOGINC_02355).
- ATP(4-) + FMN + hydron → FAD + diphosphate(3-) in the cytosol. FMN adenylyltransferase, encoded by EOBHILMK_02527.
- L-Glutamyl-tRNA(Glu) + hydron + NADPH(4-) → (S)-4-amino-5-oxopentanoic acid + NADP(3-) + TRNA (Glu) in the cytosol. Glutamyl-tRNA reductase, encoded by KHEOGINC_04074.
- ATP(4-) + L-glutamate(1-) + TRNA (Glu) → adenosine 5'-monophosphate(2-) + L-Glutamyl-tRNA(Glu) + diphosphate(3-) in the cytosol. Glutamyl-tRNA synthetase, encoded by KHEOGINC_02656.
- L-glutamate(1-) + H2O + NADP(3-) ⇌ 2-oxoglutarate(2-) + hydron + NADPH(4-) + ammonium in the cytosol. glutamate dehydrogenase (NADP), encoded by KHEOGINC_03543 or (KHEOGINC_01779 and KHEOGINC_01780). Rhea 11612.
- Acetyl-ACP + hydron + Malonyl-[acyl-carrier protein] → Acyl carrier protein + Acetoacetyl-ACP + CO2 in the cytosol. Beta-ketoacyl-ACP synthase, encoded by KHEOGINC_02775 or KHEOGINC_04281.
- Acyl carrier protein + ATP(4-) + tetradecanoate → adenosine 5'-monophosphate(2-) + Myristoyl-ACP (n-C14:0ACP) + diphosphate(3-) in the cytosol. Acyl-[acyl-carrier-protein] synthetase (n-C14:0), encoded by KHEOGINC_04282 and KHEOGINC_02244.
- KDO(2)-lipid IV(A) with laurate + Myristoyl-ACP (n-C14:0ACP) → Acyl carrier protein + (Kdo)2-lipid A(6-) (E. coli) in the cytosol. Endotoxin Synthesis (myristoyl transferase), encoded by KHEOGINC_03454.
- Acyl carrier protein + malonyl-CoA(5-) ⇌ coenzyme A(4-) + Malonyl-[acyl-carrier protein] in the cytosol. Malonyl-CoA-ACP transacylase, encoded by KHEOGINC_04282 and KHEOGINC_04284.
- hydron + Malonyl-[acyl-carrier protein] → Acetyl-ACP + CO2 in the cytosol. Malonyl-ACP decarboxylase, encoded by KHEOGINC_02775.
- Acyl carrier protein + acetyl-CoA(4-) ⇌ Acetyl-ACP + coenzyme A(4-) in the cytosol. Acetyl-CoA ACP transacylase, encoded by KHEOGINC_04282 and KHEOGINC_04285.
- Apoprotein + coenzyme A(4-) → Acyl carrier protein + hydron + adenosine 3',5'-bismonophosphate(4-) in the cytosol. Acyl-carrier protein synthase, encoded by KHEOGINC_02513 or KHEOGINC_01525.
- Acyl carrier protein + ATP(4-) + myristoleate → adenosine 5'-monophosphate(2-) + diphosphate(3-) + Cis-tetradec-7-enoyl-[acyl-carrier protein] (n-C14:1) in the cytosol. Acyl-[acyl-carrier-protein] synthetase  (n-C14:1), encoded by KHEOGINC_04282 and KHEOGINC_02244.
- hydron + Malonyl-[acyl-carrier protein] + Cis-tetradec-7-enoyl-[acyl-carrier protein] (n-C14:1) → 3-oxo-cis-palm-9-eoyl-[acyl-carrier protein] + Acyl carrier protein + CO2 in the cytosol. 3-oxoacyl-[acyl-carrier-protein] synthase (n-C16:1), encoded by KHEOGINC_02775.
- 3-oxo-cis-palm-9-eoyl-[acyl-carrier protein] + hydron + NADPH(4-) → (R)-3-hydroxy-cis-palm-9-eoyl-[acyl-carrier protein] + NADP(3-) in the cytosol. 3-oxoacyl-[acyl-carrier-protein] reductase (n-C16:1), encoded by KHEOGINC_04283.
- (R)-3-hydroxy-cis-palm-9-eoyl-[acyl-carrier protein] → H2O + Trans-3-cis-9-palmitoleoyl-[acyl-carrier protein] in the cytosol. 3-hydroxyacyl-[acyl-carrier-protein] dehydratase (n-C16:1), encoded by KHEOGINC_04413 or KHEOGINC_00190.
- hydron + NADH(2-) + Trans-3-cis-9-palmitoleoyl-[acyl-carrier protein] → Cis-hexadec-9-enoyl-[acyl-carrier protein] (n-C16:1) + NAD(1-) in the cytosol. Enoyl-[acyl-carrier-protein] reductase (NADH) (n-C16:1), encoded by KHEOGINC_03911.
- Cis-hexadec-9-enoyl-[acyl-carrier protein] (n-C16:1) + (KDO)2-lipid IVA(6-) → Acyl carrier protein + KDO(2)-lipid IV(A) with palmitoleoyl in the cytosol. Endotoxin Synthesis (palmitoleoyl ACP), encoded by KHEOGINC_02675.
- Acyl carrier protein + ATP(4-) + hexadecanoate → adenosine 5'-monophosphate(2-) + Palmitoyl-ACP (n-C16:0ACP) + diphosphate(3-) in the cytosol. Acyl-[acyl-carrier-protein] synthetase  (n-C16:0), encoded by KHEOGINC_04282 and KHEOGINC_02244.
- sn-glycerol 3-phosphate(2-) + Palmitoyl-ACP (n-C16:0ACP) → 1-palmitoyl-sn-glycerol 3-phosphate(2-) + Acyl carrier protein in the cytosol. Glycerol-3-phosphate acyltransferase (C16:0), encoded by KHEOGINC_04282 and KHEOGINC_00774.
- 1-palmitoyl-sn-glycerol 3-phosphate(2-) + Palmitoyl-ACP (n-C16:0ACP) → Acyl carrier protein + 1,2-dihexadecanoyl-sn-glycerol-3-phosphate(2-) in the cytosol. 1-hexadecanoyl-sn-glycerol 3-phosphate O-acyltransferase (n-C16:0), encoded by KHEOGINC_01972.
- Acyl carrier protein + ATP(4-) + palmitoleate → adenosine 5'-monophosphate(2-) + Cis-hexadec-9-enoyl-[acyl-carrier protein] (n-C16:1) + diphosphate(3-) in the cytosol. Acyl-[acyl-carrier-protein] synthetase  (n-C16:1), encoded by KHEOGINC_02244 and KHEOGINC_04282.
- hydron + Cis-hexadec-9-enoyl-[acyl-carrier protein] (n-C16:1) + Malonyl-[acyl-carrier protein] → 3-oxo-cis-vacc-11-enoyl-[acyl-carrier protein] + Acyl carrier protein + CO2 in the cytosol. 3-oxoacyl-[acyl-carrier-protein] synthase (n-C18:1), encoded by KHEOGINC_04281.
- 3-oxo-cis-vacc-11-enoyl-[acyl-carrier protein] + hydron + NADPH(4-) → (R)-3-hydroxy-cis-vacc-11-enoyl-[acyl-carrier protein] + NADP(3-) in the cytosol. 3-oxoacyl-[acyl-carrier-protein] reductase (n-C18:1), encoded by KHEOGINC_04283.
- (R)-3-hydroxy-cis-vacc-11-enoyl-[acyl-carrier protein] → H2O + Trans-3-cis-11-vacceoyl-[acyl-carrier protein] in the cytosol. 3-hydroxyacyl-[acyl-carrier-protein] dehydratase (n-C18:1), encoded by KHEOGINC_04413 or KHEOGINC_00190.
- hydron + NADH(2-) + Trans-3-cis-11-vacceoyl-[acyl-carrier protein] → NAD(1-) + Cis-octadec-11-enoyl-[acyl-carrier protein] (n-C18:1) in the cytosol. Enoyl-[acyl-carrier-protein] reductase (NADH) (n-C18:1), encoded by KHEOGINC_03911.
- sn-glycerol 3-phosphate(2-) + Cis-octadec-11-enoyl-[acyl-carrier protein] (n-C18:1) → 1-octadec-11-enoyl-sn-glycerol 3-phosphate + Acyl carrier protein in the cytosol. Glycerol-3-phosphate acyltransferase (C18:1), encoded by KHEOGINC_04282 and KHEOGINC_00774.
- 1-octadec-11-enoyl-sn-glycerol 3-phosphate + Cis-octadec-11-enoyl-[acyl-carrier protein] (n-C18:1) → Acyl carrier protein + 1,2-dioctadec-11-enoyl-sn-glycerol 3-phosphate in the cytosol. 1-octadec-7-enoyl-sn-glycerol 3-phosphate O-acyltransferase (n-C18:1), encoded by KHEOGINC_01972.
- (R)-3-Hydroxytetradecanoyl-[acyl-carrier protein] + UDP-N-acetyl-alpha-D-glucosamine(2-) ⇌ Acyl carrier protein + UDP-3-O-[(3R)-3-hydroxytetradecanoyl]-N-acetylglucosamine(2-) in the cytosol. UDP-N-acetylglucosamine acyltransferase, encoded by KHEOGINC_04282 and KHEOGINC_00189.
- Acyl carrier protein + ATP(4-) + oleate → adenosine 5'-monophosphate(2-) + Cis-octadec-11-enoyl-[acyl-carrier protein] (n-C18:1) + diphosphate(3-) in the cytosol. Acyl-[acyl-carrier-protein] synthetase  (n-C18:1), encoded by KHEOGINC_04282 and KHEOGINC_02244.
- hydron + Cis-octadec-11-enoyl-[acyl-carrier protein] (n-C18:1) + phosphate → Acyl carrier protein + Octadecanoyl-phosphate (n-C18:1) in the cytosol. Acyl-(acyl carrier protein):phosphate acyltransferase (C18:1), encoded by KHEOGINC_04282 and KHEOGINC_04286.
- Acyl carrier protein + ATP(4-) + decanoate → adenosine 5'-monophosphate(2-) + Decanoyl-ACP (n-C10:0ACP) + diphosphate(3-) in the cytosol. Acyl-[acyl-carrier-protein] synthetase  (n-C10:0), encoded by KHEOGINC_04282 and KHEOGINC_02244.
- Decanoyl-ACP (n-C10:0ACP) + hydron + Malonyl-[acyl-carrier protein] → 3-Oxododecanoyl-[acyl-carrier protein] + Acyl carrier protein + CO2 in the cytosol. 3-oxoacyl-[acyl-carrier-protein] synthase (n-C12:0), encoded by KHEOGINC_04281 or KHEOGINC_02775.
- 3-Oxododecanoyl-[acyl-carrier protein] + hydron + NADPH(4-) ⇌ (R)-3-Hydroxydodecanoyl-[acyl-carrier protein] + NADP(3-) in the cytosol. 3-oxoacyl-[acyl-carrier-protein] reductase (n-C12:0), encoded by KHEOGINC_04283.
- (R)-3-Hydroxydodecanoyl-[acyl-carrier protein] → H2O + Trans-Dodec-2-enoyl-[acyl-carrier protein] in the cytosol. 3-hydroxyacyl-[acyl-carrier-protein] dehydratase (n-C12:0), encoded by KHEOGINC_00190 or KHEOGINC_04413.
- hydron + NADPH(4-) + Trans-Dodec-2-enoyl-[acyl-carrier protein] → Dodecanoyl-ACP (n-C12:0ACP) + NADP(3-) in the cytosol. Enoyl-[acyl-carrier-protein] reductase (NADPH) (n-C12:0), encoded by KHEOGINC_03911.
- Dodecanoyl-ACP (n-C12:0ACP) + (KDO)2-lipid IVA(6-) → Acyl carrier protein + KDO(2)-lipid IV(A) with laurate in the cytosol. Endotoxin Synthesis (lauroyl transferase), encoded by KHEOGINC_04321.
- Acyl carrier protein + ATP(4-) + octanoate → adenosine 5'-monophosphate(2-) + Octanoyl-ACP (n-C8:0ACP) + diphosphate(3-) in the cytosol. Acyl-[acyl-carrier-protein] synthetase  (n-C8:0), encoded by KHEOGINC_04282 and KHEOGINC_02244.
- hydron + Malonyl-[acyl-carrier protein] + Octanoyl-ACP (n-C8:0ACP) → 3-Oxodecanoyl-[acyl-carrier protein] + Acyl carrier protein + CO2 in the cytosol. 3-oxoacyl-[acyl-carrier-protein] synthase (n-C10:0), encoded by KHEOGINC_02775 or KHEOGINC_04281.
- 3-Oxodecanoyl-[acyl-carrier protein] + hydron + NADPH(4-) ⇌ (R)-3-Hydroxydecanoyl-[acyl-carrier protein] + NADP(3-) in the cytosol. 3-oxoacyl-[acyl-carrier-protein] reductase (n-C10:0), encoded by KHEOGINC_04283.
- (R)-3-Hydroxydecanoyl-[acyl-carrier protein] → H2O + Trans-Dec-2-enoyl-[acyl-carrier protein] in the cytosol. 3-hydroxyacyl-[acyl-carrier-protein] dehydratase (n-C10:0), encoded by KHEOGINC_04413 or KHEOGINC_00190.
- Trans-Dec-2-enoyl-[acyl-carrier protein] ⇌ Cis-dec-3-enoyl-[acyl-carrier protein] (n-C10:1) in the cytosol. Trans-2-decenoyl-ACP isomerase, encoded by KHEOGINC_04413.
- Cis-dec-3-enoyl-[acyl-carrier protein] (n-C10:1) + hydron + Malonyl-[acyl-carrier protein] → 3-oxo-cis-dodec-5-enoyl-[acyl-carrier protein] + Acyl carrier protein + CO2 in the cytosol. 3-oxoacyl-[acyl-carrier-protein] synthase (n-C12:1), encoded by KHEOGINC_02775.
- 3-oxo-cis-dodec-5-enoyl-[acyl-carrier protein] + hydron + NADPH(4-) → (R)-3-hydroxy-cis-dodec-5-enoyl-[acyl-carrier protein] + NADP(3-) in the cytosol. 3-oxoacyl-[acyl-carrier-protein] reductase (n-C12:1), encoded by KHEOGINC_04283.
- (R)-3-hydroxy-cis-dodec-5-enoyl-[acyl-carrier protein] → H2O + Trans-3-cis-5-dodecenoyl-[acyl-carrier protein] in the cytosol. 3-hydroxyacyl-[acyl-carrier-protein] dehydratase (n-C12:1), encoded by KHEOGINC_04413 or KHEOGINC_00190.
- hydron + NADPH(4-) + Trans-3-cis-5-dodecenoyl-[acyl-carrier protein] → Cis-dodec-5-enoyl-[acyl-carrier protein] (n-C12:1) + NADP(3-) in the cytosol. Enoyl-[acyl-carrier-protein] reductase (NADPH) (n-C12:1), encoded by KHEOGINC_03911.
- Cis-dodec-5-enoyl-[acyl-carrier protein] (n-C12:1) + hydron + Malonyl-[acyl-carrier protein] → 3-oxo-cis-myristol-7-eoyl-[acyl-carrier protein] + Acyl carrier protein + CO2 in the cytosol. 3-oxoacyl-[acyl-carrier-protein] synthase (n-C14:1), encoded by KHEOGINC_02775.
- 3-oxo-cis-myristol-7-eoyl-[acyl-carrier protein] + hydron + NADPH(4-) → (R)-3-hydroxy-cis-myristol-7-eoyl-[acyl-carrier protein] + NADP(3-) in the cytosol. 3-oxoacyl-[acyl-carrier-protein] reductase (n-C14:1), encoded by KHEOGINC_04283.
- (R)-3-hydroxy-cis-myristol-7-eoyl-[acyl-carrier protein] → H2O + Trans-3-cis-7-myristoleoyl-[acyl-carrier protein] in the cytosol. 3-hydroxyacyl-[acyl-carrier-protein] dehydratase (n-C14:1), encoded by KHEOGINC_04413 or KHEOGINC_00190.
- hydron + NADPH(4-) + Trans-3-cis-7-myristoleoyl-[acyl-carrier protein] → NADP(3-) + Cis-tetradec-7-enoyl-[acyl-carrier protein] (n-C14:1) in the cytosol. Enoyl-[acyl-carrier-protein] reductase (NADPH) (n-C14:1), encoded by KHEOGINC_03911.
- sn-glycerol 3-phosphate(2-) + Cis-tetradec-7-enoyl-[acyl-carrier protein] (n-C14:1) → 1-tetradec-7-enoyl-sn-glycerol 3-phosphate + Acyl carrier protein in the cytosol. Glycerol-3-phosphate acyltransferase (C14:1), encoded by KHEOGINC_04282 and KHEOGINC_00774.
- 1-tetradec-7-enoyl-sn-glycerol 3-phosphate + Cis-tetradec-7-enoyl-[acyl-carrier protein] (n-C14:1) → Acyl carrier protein + 1,2-ditetradec-7-enoyl-sn-glycerol 3-phosphate in the cytosol. 1-tetradec-7-enoyl-sn-glycerol 3-phosphate O-acyltransferase (n-C14:1), encoded by KHEOGINC_01972.
- Acyl carrier protein + ATP(4-) + octadecanoate → adenosine 5'-monophosphate(2-) + Octadecanoyl-ACP (n-C18:0ACP) + diphosphate(3-) in the cytosol. Acyl-[acyl-carrier-protein] synthetase  (n-C18:0), encoded by KHEOGINC_04282 and KHEOGINC_02244.
- sn-glycerol 3-phosphate(2-) + Octadecanoyl-ACP (n-C18:0ACP) → 1-stearoyl-sn-glycero-3-phosphate(2-) + Acyl carrier protein in the cytosol. Glycerol-3-phosphate acyltransferase (C18:0), encoded by KHEOGINC_04282 and KHEOGINC_00774.
- 1-stearoyl-sn-glycero-3-phosphate(2-) + Octadecanoyl-ACP (n-C18:0ACP) → Acyl carrier protein + 1,2-dioctadecanoyl-sn-glycerol 3-phosphate in the cytosol. 1-octadecanoyl-sn-glycerol 3-phosphate O-acyltransferase (n-C18:0), encoded by KHEOGINC_01972.
- Acyl carrier protein + ATP(4-) + dodecanoate → adenosine 5'-monophosphate(2-) + Dodecanoyl-ACP (n-C12:0ACP) + diphosphate(3-) in the cytosol. Acyl-[acyl-carrier-protein] synthetase  (n-C12:0), encoded by KHEOGINC_04282 and KHEOGINC_02244.
- 1-lauroyl-sn-glycerol 3-phosphate(2-) + Dodecanoyl-ACP (n-C12:0ACP) → Acyl carrier protein + 1,2-didodecanoyl-sn-glycerol 3-phosphate in the cytosol. 1-tetradecanoyl-sn-glycerol 3-phosphate O-acyltransferase (n-C12:0), encoded by KHEOGINC_01972.
- H2O + 1,2-didodecanoyl-sn-glycerol 3-phosphate → 1,2-dilauroyl-sn-glycerol + phosphate in the cytosol. Phosphatidate phosphatase (n-C12:0), encoded by KHEOGINC_03922.
- 1,2-dilauroyl-sn-glycerol + ATP(4-) → ADP(3-) + hydron + 1,2-didodecanoyl-sn-glycerol 3-phosphate in the cytosol. Diacylglycerol kinase (n-C12:0), encoded by EOBHILMK_01040.
- CTP(4-) + hydron + 1,2-didodecanoyl-sn-glycerol 3-phosphate → CDP-1,2-didodecanoylglycerol + diphosphate(3-) in the cytosol. CDP-diacylglycerol synthetase (n-C12:0), encoded by KHEOGINC_00195.
- CDP-1,2-didodecanoylglycerol + sn-glycerol 3-phosphate(2-) → cytidine 5'-monophosphate(2-) + hydron + Phosphatidylglycerophosphate (didodecanoyl, n-C12:0) in the cytosol. Phosphatidylglycerol synthase (n-C12:0), encoded by EOBHILMK_03872.
- H2O + Phosphatidylglycerophosphate (didodecanoyl, n-C12:0) → Phosphatidylglycerol (didodecanoyl, n-C12:0) + phosphate in the cytosol. Phosphatidylglycerol phosphate phosphatase (n-C14:0), encoded by KHEOGINC_05026 or KHEOGINC_03922.
- 2-Acyl-sn-glycero-3-phosphoglycerol (n-C12:0) + Phosphatidylglycerol (didodecanoyl, n-C12:0) → Acyl phosphatidylglycerol (n-C12:0) + sn-glycero-3-phosphoglycerol(1-) in the cytosol. Lysophospholipase L2 (acyltransferase, 2-acyl-glycerophosphoglycerol, n-C12:0), encoded by KHEOGINC_01104.
- 2-Acyl-sn-glycero-3-phosphoethanolamine (n-C12:0) + Phosphatidylglycerol (didodecanoyl, n-C12:0) → Acyl phosphatidylglycerol (n-C12:0) + glycerophosphatidylethanolamine in the cytosol. Lysophospholipase L2 (acyltransferase, 2-acyl-glycerophosphoethanolamine, n-C12:0), encoded by KHEOGINC_01104.
- FAD + hydron + NADH(2-) → FADH2(2-) + NAD(1-) in the cytosol. FAD reductase, encoded by KHEOGINC_01068.
- FADH2(2-) + 2 iron(3+) → FAD + 2 iron(2+) + 2 hydron in the cytosol. Fe(III) reduction, encoded by KHEOGINC_01068.
- iron(2+) + Sirohydrochlorin → 3 hydron + siroheme(8-) in the cytosol. Sirohydrochlorin ferrochelatase, encoded by KHEOGINC_01625.
- FMN + hydron + NADPH(4-) → FMNH2(2-) + NADP(3-) in the cytosol. FMN reductase, encoded by KHEOGINC_01068 or KHEOGINC_04423 or (KHEOGINC_02353 and KHEOGINC_02354).
- FMNH2(2-) + isethionate + dioxygen → FMN + (Z)-1,2-ethenediol + H2O + hydron + sulfite in the cytosol. FMNH2-dependent monooxygenase, encoded by KHEOGINC_04425.
- FMN + H2O → phosphate + riboflavin in the cytosol. Acid phosphatase (FMN), encoded by KHEOGINC_01119 or KHEOGINC_04998 or KHEOGINC_04620.
- ATP(4-) + riboflavin → ADP(3-) + FMN + hydron in the cytosol. Riboflavin kinase, encoded by KHEOGINC_00356.
- FMN + hydron + NADH(2-) → FMNH2(2-) + NAD(1-) in the cytosol. FMN reductase, encoded by KHEOGINC_04423 or KHEOGINC_01068.
- ethanesulfonate + FMNH2(2-) + dioxygen → acetaldehyde + FMN + H2O + hydron + sulfite in the cytosol. FMNH2-dependent monooxygenase (ethanesulfonate), encoded by KHEOGINC_04425.
- 2 hydron + (6R)-5,10-methylenetetrahydrofolate(2-) + NADH(2-) → 5-Methyltetrahydrofolate + NAD(1-) in the cytosol. 5,10-methylenetetrahydrofolate reductase (NADH), encoded by EOBHILMK_01149.
- 5-Methyltetrahydrofolate + L-homocysteine zwitterion → hydron + L-methionine + (6S)-5,6,7,8-tetrahydrofolate(2-) in the cytosol. Methionine synthase, encoded by KHEOGINC_00805 or KHEOGINC_01100.
- acetyl-CoA(4-) + hydron + Malonyl-[acyl-carrier protein] → Acetoacetyl-ACP + CO2 + coenzyme A(4-) in the cytosol. Beta-ketoacyl-ACP synthase (2), encoded by KHEOGINC_04285.
- Acetoacetyl-ACP + hydron + NADPH(4-) ⇌ (3R)-3-Hydroxyacyl-[acyl-carrier protein] + NADP(3-) in the cytosol. 3-oxoacyl-[acyl-carrier-protein] reductase (n-C4:0), encoded by KHEOGINC_04283.
- (3R)-3-Hydroxyacyl-[acyl-carrier protein] → But-2-enoyl-[acyl-carrier protein] + H2O in the cytosol. 3-hydroxyacyl-[acyl-carrier-protein] dehydratase (n-C4:0), encoded by KHEOGINC_04413 or KHEOGINC_00190.
- But-2-enoyl-[acyl-carrier protein] + hydron + NADPH(4-) → Butyryl-ACP (n-C4:0ACP) + NADP(3-) in the cytosol. Enoyl-[acyl-carrier-protein] reductase (NADPH) (n-C4:0), encoded by KHEOGINC_03911.
- Butyryl-ACP (n-C4:0ACP) + hydron + Malonyl-[acyl-carrier protein] → 3-Oxohexanoyl-[acyl-carrier protein] + Acyl carrier protein + CO2 in the cytosol. 3-oxoacyl-[acyl-carrier-protein] synthase (n-C6:0), encoded by KHEOGINC_04281 or KHEOGINC_02775.
- 3-Oxohexanoyl-[acyl-carrier protein] + hydron + NADPH(4-) ⇌ (R)-3-Hydroxyhexanoyl-[acyl-carrier protein] + NADP(3-) in the cytosol. 3-oxoacyl-[acyl-carrier-protein] reductase (n-C6:0), encoded by KHEOGINC_04283.
- (R)-3-Hydroxyhexanoyl-[acyl-carrier protein] → H2O + Trans-Hex-2-enoyl-[acyl-carrier protein] in the cytosol. 3-hydroxyacyl-[acyl-carrier-protein] dehydratase (n-C6:0), encoded by KHEOGINC_04413 or KHEOGINC_00190.
- hydron + NADPH(4-) + Trans-Hex-2-enoyl-[acyl-carrier protein] → Hexanoyl-ACP (n-C6:0ACP) + NADP(3-) in the cytosol. Enoyl-[acyl-carrier-protein] reductase (NADPH) (n-C6:0), encoded by KHEOGINC_03911.
- hydron + Hexanoyl-ACP (n-C6:0ACP) + Malonyl-[acyl-carrier protein] → 3-Oxooctanoyl-[acyl-carrier protein] + Acyl carrier protein + CO2 in the cytosol. 3-oxoacyl-[acyl-carrier-protein] synthase (n-C8:0), encoded by KHEOGINC_02775 or KHEOGINC_04281.
- 3-Oxooctanoyl-[acyl-carrier protein] + hydron + NADPH(4-) ⇌ (R)-3-Hydroxyoctanoyl-[acyl-carrier protein] + NADP(3-) in the cytosol. 3-oxoacyl-[acyl-carrier-protein] reductase (n-C8:0), encoded by KHEOGINC_04283.
- (R)-3-Hydroxyoctanoyl-[acyl-carrier protein] → H2O + Trans-Oct-2-enoyl-[acyl-carrier protein] in the cytosol. 3-hydroxyacyl-[acyl-carrier-protein] dehydratase (n-C8:0), encoded by KHEOGINC_04413 or KHEOGINC_00190.
- hydron + NADPH(4-) + Trans-Oct-2-enoyl-[acyl-carrier protein] → NADP(3-) + Octanoyl-ACP (n-C8:0ACP) in the cytosol. Enoyl-[acyl-carrier-protein] reductase (NADPH) (n-C8:0), encoded by KHEOGINC_03911.
- H2O + Octanoyl-ACP (n-C8:0ACP) → Acyl carrier protein + hydron + octanoate in the cytosol. Fatty-acyl-ACP hydrolase, encoded by KHEOGINC_05040.
- CTP(4-) + hydron + 1,2-dihexadec-9-enoyl-sn-glycerol 3-phosphate → CDP-1,2-dihexadec-9-enoylglycerol + diphosphate(3-) in the cytosol. CDP-diacylglycerol synthetase (n-C16:1), encoded by KHEOGINC_00195.
- CDP-1,2-dihexadec-9-enoylglycerol + H2O → cytidine 5'-monophosphate(2-) + 2 hydron + 1,2-dihexadec-9-enoyl-sn-glycerol 3-phosphate in the cytosol. CDP-Diacylglycerol pyrophostatase (n-C16:1), encoded by KHEOGINC_00908.
- H2O + 1,2-dihexadec-9-enoyl-sn-glycerol 3-phosphate → 1,2-di-palmitoleoyl-2-sn-glycerol + phosphate in the cytosol. Phosphatidate phosphatase (n-C16:1), encoded by KHEOGINC_03922.
- 1,2-di-palmitoleoyl-2-sn-glycerol + ATP(4-) → ADP(3-) + hydron + 1,2-dihexadec-9-enoyl-sn-glycerol 3-phosphate in the cytosol. Diacylglycerol kinase (n-C16:1), encoded by KHEOGINC_00773.
- ADP(3-) + Glutaredoxin (reduced) → dADP(3-) + Glutaredoxin (oxidized) + H2O in the cytosol. Ribonucleoside-diphosphate reductase (ADP) (glutaredoxin), encoded by (KHEOGINC_02441 and KHEOGINC_02440 and KHEOGINC_04311) or (KHEOGINC_02441 and KHEOGINC_02440 and KHEOGINC_01376) or (KHEOGINC_04615 and KHEOGINC_02441 and KHEOGINC_02440) or (KHEOGINC_02441 and KHEOGINC_02440 and KHEOGINC_03649).
- Glutaredoxin (oxidized) + 2 glutathionate(1-) → Glutaredoxin (reduced) + glutathione disulfide(2-) in the cytosol. Glutaredoxin reductase, encoded by KHEOGINC_04311 or KHEOGINC_01376 or KHEOGINC_03649 or KHEOGINC_04615.
- CDP(3-) + Glutaredoxin (reduced) → dCDP(3-) + Glutaredoxin (oxidized) + H2O in the cytosol. Ribonucleoside-diphosphate reductase (CDP) (glutaredoxin), encoded by (KHEOGINC_04615 and KHEOGINC_02441 and KHEOGINC_02440) or (KHEOGINC_02441 and KHEOGINC_02440 and KHEOGINC_01376) or (KHEOGINC_02441 and KHEOGINC_02440 and KHEOGINC_04311) or (KHEOGINC_02441 and KHEOGINC_02440 and KHEOGINC_03649).
- Glutaredoxin (reduced) + UDP(3-) → dUDP(3-) + Glutaredoxin (oxidized) + H2O in the cytosol. Ribonucleoside-diphosphate reductase (UDP) (glutaredoxin), encoded by (KHEOGINC_04615 and KHEOGINC_02441 and KHEOGINC_02440) or (KHEOGINC_02441 and KHEOGINC_02440 and KHEOGINC_01376) or (KHEOGINC_02441 and KHEOGINC_02440 and KHEOGINC_03649) or (KHEOGINC_02441 and KHEOGINC_02440 and KHEOGINC_04311).
- Glutaredoxin (reduced) + 3'-phosphonato-5'-adenylyl sulfate(4-) → Glutaredoxin (oxidized) + 2 hydron + adenosine 3',5'-bismonophosphate(4-) + sulfite in the cytosol. Phosphoadenylyl-sulfate reductase (glutaredoxin), encoded by (KHEOGINC_01376 and KHEOGINC_02355) or (KHEOGINC_04615 and KHEOGINC_02355) or (KHEOGINC_04311 and KHEOGINC_02355) or (KHEOGINC_03649 and KHEOGINC_02355).
- CTP(4-) + hydron + 1,2-dioctadec-11-enoyl-sn-glycerol 3-phosphate → CDP-1,2-dioctadec-11-enoylglycerol + diphosphate(3-) in the cytosol. CDP-diacylglycerol synthetase (n-C18:1), encoded by KHEOGINC_00195.
- CDP-1,2-dioctadec-11-enoylglycerol + H2O → cytidine 5'-monophosphate(2-) + 2 hydron + 1,2-dioctadec-11-enoyl-sn-glycerol 3-phosphate in the cytosol. CDP-Diacylglycerol pyrophostatase (n-C18:1), encoded by KHEOGINC_00908.
- H2O + 1,2-dioctadec-11-enoyl-sn-glycerol 3-phosphate → 1,2-di-[(11Z)-octadecenoyl]glycerol + phosphate in the cytosol. Phosphatidate phosphatase (n-C18:1), encoded by KHEOGINC_03922.
- 1,2-di-[(11Z)-octadecenoyl]glycerol + ATP(4-) → ADP(3-) + hydron + 1,2-dioctadec-11-enoyl-sn-glycerol 3-phosphate in the cytosol. Diacylglycerol kinase (n-C18:1), encoded by KHEOGINC_00773.
- hydron + NADH(2-) + Trans-3-cis-7-myristoleoyl-[acyl-carrier protein] → NAD(1-) + Cis-tetradec-7-enoyl-[acyl-carrier protein] (n-C14:1) in the cytosol. Enoyl-[acyl-carrier-protein] reductase (NADH) (n-C14:1), encoded by KHEOGINC_03911.
- H2O + Cis-tetradec-7-enoyl-[acyl-carrier protein] (n-C14:1) → Acyl carrier protein + hydron + myristoleate in the cytosol. Fatty-acyl-ACP hydrolase, encoded by KHEOGINC_05040.
- hydron + NADPH(4-) + Trans-3-cis-11-vacceoyl-[acyl-carrier protein] → NADP(3-) + Cis-octadec-11-enoyl-[acyl-carrier protein] (n-C18:1) in the cytosol. Enoyl-[acyl-carrier-protein] reductase (NADPH) (n-C18:1), encoded by KHEOGINC_03911.
- 3-Oxotetradecanoyl-[acyl-carrier protein] + hydron + NADPH(4-) ⇌ (R)-3-Hydroxytetradecanoyl-[acyl-carrier protein] + NADP(3-) in the cytosol. 3-oxoacyl-[acyl-carrier-protein] reductase (n-C14:0), encoded by KHEOGINC_04283.
- (R)-3-Hydroxytetradecanoyl-[acyl-carrier protein] + UDP-3-O-[(3R)-3-hydroxytetradecanoyl]-alpha-D-glucosamine(1-) → Acyl carrier protein + hydron + UDP-2,3-bis(3-hydroxytetradecanoyl)glucosamine in the cytosol. UDP-3-O-(3-hydroxymyristoyl)glucosamine acyltransferase, encoded by KHEOGINC_00191.
- H2O + UDP-2,3-bis(3-hydroxytetradecanoyl)glucosamine → 2 hydron + lipid X(2-) + uridine 5'-monophosphate(2-) in the cytosol. UDP-sugar hydrolase, encoded by KHEOGINC_04918.
- CTP(4-) + hydron + 1,2-dimyrsitoylphosphatidate(2-) → CDP-1,2-ditetradecanoylglycerol + diphosphate(3-) in the cytosol. CDP-diacylglycerol synthetase (n-C14:0), encoded by KHEOGINC_00195.
- CDP-1,2-ditetradecanoylglycerol + L-serine → cytidine 5'-monophosphate(2-) + hydron + Phosphatidylserine (ditetradecanoyl, n-C14:0) in the cytosol. Phosphatidylserine syntase (n-C14:0), encoded by KHEOGINC_02491.
- hydron + Phosphatidylserine (ditetradecanoyl, n-C14:0) → CO2 + Phosphatidylethanolamine (ditetradecanoyl, n-C14:0) in the cytosol. Phosphatidylserine decarboxylase (n-C14:0), encoded by KHEOGINC_00622.
- CTP(4-) + hydron + 1,2-dioctadecanoyl-sn-glycerol 3-phosphate → CDP-1,2-dioctadecanoylglycerol + diphosphate(3-) in the cytosol. CDP-diacylglycerol synthetase (n-C18:0), encoded by KHEOGINC_00195.
- CDP-1,2-dioctadecanoylglycerol + sn-glycerol 3-phosphate(2-) → cytidine 5'-monophosphate(2-) + hydron + Phosphatidylglycerophosphate (dioctadecanoyl, n-C18:0) in the cytosol. Phosphatidylglycerol synthase (n-C18:0), encoded by KHEOGINC_03341.
- H2O + Phosphatidylglycerophosphate (dioctadecanoyl, n-C18:0) → Phosphatidylglycerol (dioctadecanoyl, n-C18:0) + phosphate in the cytosol. Phosphatidylglycerol phosphate phosphatase (n-C18:0), encoded by KHEOGINC_05026 or KHEOGINC_03922.
- 2-Acyl-sn-glycero-3-phosphoglycerol (n-C18:0) + Phosphatidylglycerol (dioctadecanoyl, n-C18:0) → Acyl phosphatidylglycerol (n-C18:0) + sn-glycero-3-phosphoglycerol(1-) in the cytosol. Lysophospholipase L2 (acyltransferase, 2-acyl-glycerophosphoglycerol, n-C18:0), encoded by KHEOGINC_01104.
- 2-octadecanoyl-sn-glycero-3-phosphoethanolamine + Phosphatidylglycerol (dioctadecanoyl, n-C18:0) → Acyl phosphatidylglycerol (n-C18:0) + glycerophosphatidylethanolamine in the cytosol. Lysophospholipase L2 (acyltransferase, 2-acyl-glycerophosphoethanolamine, n-C18:0), encoded by KHEOGINC_01104.
- CTP(4-) + hydron + 1,2-ditetradec-7-enoyl-sn-glycerol 3-phosphate → CDP-1,2-ditetradec-7-enoylglycerol + diphosphate(3-) in the cytosol. CDP-diacylglycerol synthetase (n-C14:1), encoded by KHEOGINC_00195.
- CDP-1,2-ditetradec-7-enoylglycerol + H2O → cytidine 5'-monophosphate(2-) + 2 hydron + 1,2-ditetradec-7-enoyl-sn-glycerol 3-phosphate in the cytosol. CDP-Diacylglycerol pyrophostatase (n-C14:1), encoded by KHEOGINC_00908.
- H2O + 1,2-ditetradec-7-enoyl-sn-glycerol 3-phosphate → 1,2-di-(7Z-tetradecenoyl)-sn-glycerol + phosphate in the cytosol. Phosphatidate phosphatase (n-C14:1), encoded by KHEOGINC_03922.
- 1,2-di-(7Z-tetradecenoyl)-sn-glycerol + ATP(4-) → ADP(3-) + hydron + 1,2-ditetradec-7-enoyl-sn-glycerol 3-phosphate in the cytosol. Diacylglycerol kinase (n-C14:1), encoded by KHEOGINC_00773.
- hydron + NADH(2-) + Trans-octadec-2-enoyl-[acyl-carrier protein] → NAD(1-) + Octadecanoyl-ACP (n-C18:0ACP) in the cytosol. Enoyl-[acyl-carrier-protein] reductase (NADH) (n-C18:0), encoded by KHEOGINC_03911.
- hydron + Octadecanoyl-ACP (n-C18:0ACP) + phosphate → Acyl carrier protein + Octadecanoyl-phosphate (n-C18:0) in the cytosol. Acyl-(acyl carrier protein):phosphate acyltransferase (C18:0), encoded by KHEOGINC_04282 and KHEOGINC_04286.
- sn-glycerol 3-phosphate(2-) + Octadecanoyl-phosphate (n-C18:0) → 1-stearoyl-sn-glycero-3-phosphate(2-) + hydron + phosphate in the cytosol. Acyl-phosphate:glycerol-3-phosphate acyltransferase (C18:0), encoded by KHEOGINC_01923.
- hydron + NADPH(4-) + Trans-octadec-2-enoyl-[acyl-carrier protein] → NADP(3-) + Octadecanoyl-ACP (n-C18:0ACP) in the cytosol. Enoyl-[acyl-carrier-protein] reductase (NADPH) (n-C18:0), encoded by KHEOGINC_03911.
- 3-Oxohexadecanoyl-[acyl-carrier protein] + hydron + NADPH(4-) ⇌ R-3-hydroxypalmitoyl-[acyl-carrier protein] + NADP(3-) in the cytosol. 3-oxoacyl-[acyl-carrier-protein] reductase (n-C16:0), encoded by KHEOGINC_04283.